Dioxin degradation in Synechocystis sp. PCC 6803 substr. GT-I
Subsystem of Path2Models BMID000000140861, a genome-scale metabolic model of Synechocystis sp. PCC 6803 substr. GT-I. It holds 2 reactions and 1 gene.
The model assigns no subsystems; reactions are grouped by the KEGG pathway of their KEGG reaction, so a group may be only a fragment of its pathway. Arrows are two-way because the pipeline did not curate directions.

reaction | equation | compartment | EC | gene rule | PMID
4-Oxalocrotonate carboxy-lyase | H(+) + (3E)-2-oxohex-3-enedioate <-> CO(2) + 2-Hydroxy-2,4-pentadienoate | intracellular | 4.1.1.77 | - | -
acetaldehyde:NAD+ oxidoreductase (CoA-acetylating) | H(+) + NADH(2-) + acetyl-CoA(4-) <-> CoA + acetaldehyde + NAD(+) | intracellular | 1.2.1.10 | MetaCyc_GJOT_2647_MONOMER | -